One subsystem of SRR9219933.asm1 (Gibbons-Lab/2021_microbiome_course_data), a genome-scale metabolic model of an organism or community that the file does not name: 16 reactions and 16 genes.
The model file names no subsystems; reactions are grouped by the subsystem or pathway that their identifiers have in BiGG, VMH, KEGG or MetaCyc, so a group may be only a fragment of its pathway.

1. 4-(cytidine 5'-diphospho)-2-C-methyl-D-erythritol kinase
   4-(cytidine 5'-diphospho)-2-C-methyl-D-erythritol + ATP → 2-phospho-4-(cytidine 5'-diphospho)-2-C-methyl-D-erythritol + ADP + H+  (cytosol)
   Genes: k141_17_6

2. Dephospho-CoA kinase
   ATP + Dephospho-CoA → ADP + CoA + H+  (cytosol)
   Genes: k141_46_661

3. ATP:GTP 3'-diphosphotransferase, EC 2.7.6.5
   ATP + GTP → AMP + Guanosine 3'-diphosphate 5'-triphosphate + H+  (cytosol)
   Genes: k141_46_1066 or k141_46_1096
   Rhea 22088, 22089; KEGG R00429; MetaNetX MNXR100457

4. Hydroxymethylpyrimidine kinase (ATP)
   4-Amino-5-hydroxymethyl-2-methylpyrimidine + ATP → 4-Amino-2-methyl-5-phosphomethylpyrimidine + ADP + H+  (cytosol)
   Genes: k141_46_1216

5. Lipoate-ATP adenylate transferase
   ATP + H+ + Lipoate → Lipoyl-AMP + Diphosphate  (cytosol)
   Genes: k141_45_221

6. NAD kinase
   ATP + NAD+ → ADP + NADP+ + H+  (cytosol)
   Genes: k141_46_981

7. Phosphopantothenate-cysteine ligase
   D-4'-Phosphopantothenate + CTP + L-Cysteine → N-((R)-4-Phosphopantothenoyl)-L-cysteine + CMP + Diphosphate + H+  (cytosol)
   Genes: k141_46_431

8. Pyridoxal kinase
   ATP + Pyridoxal → ADP + Pyridoxal 5'-phosphate + H+  (cytosol)
   Genes: k141_46_1216

9. Riboflavin kinase
   ATP + Riboflavin C17H20N4O6 → ADP + FMN C17H19N4O9P + H+  (cytosol)
   Genes: k141_46_295

10. FMN adenylyltransferase
   ATP + FMN C17H19N4O9P + H+ → FAD + Diphosphate  (cytosol)
   Genes: k141_46_295

11. Staphyloferrin A Mediated Iron Acquisition
   Fe2+ + Staphyloferrin A ⇌ Iron bound extracellular staphyloferrin A  (extracellular space)
   Genes: k141_46_657

12. Staphyloferrin B Mediated Iron Acquisition
   Fe2+ + Staphyloferrin B ⇌ Iron bound extracellular staphyloferrin B  (extracellular space)
   Genes: k141_46_657

13. Hydrogen peroxide reductase (thioredoxin), EC 1.11.1.15, 1.11.1.16
   Hydrogen peroxide + Reduced thioredoxin → 2 H2O + Oxidized thioredoxin  (cytosol)
   Genes: k141_14_26 or k141_45_212 or k141_46_970 or (k141_14_25 and k141_14_26) or (k141_14_26 and k141_45_212)
   MetaNetX MNXR104815

14. Glycine-cleavage complex
   GcvH N6-(lipoyl)lysine + Glycine + H+ → CO2 + S-Aminomethyldihydrolipoylprotein (gcvH)  (cytosol)
   Genes: k141_45_216

15. Glycine cleavage complex
   S-Aminomethyldihydrolipoylprotein (gcvH) + 5,6,7,8-Tetrahydrofolate → Dihydrolipolprotein (gcvH) + 5,10-Methylenetetrahydrofolate + Ammonium  (cytosol)
   Genes: k141_45_216

16. Glycine-cleavage complex
   Dihydrolipolprotein (gcvH) + NAD+ ⇌ GcvH N6-(lipoyl)lysine + H+ + NADH  (cytosol)
   Genes: k141_45_216 and k141_46_1011

Genes: k141_17_6, k141_46_661, k141_46_295, k141_45_216, k141_46_1011, k141_46_1066, k141_46_1096, k141_46_1216, k141_45_221, k141_46_981, k141_46_431, k141_46_657, k141_14_26, k141_45_212, k141_46_970, k141_14_25

Subsystem: Cofactor and Prosthetic Group Metabolism